# Vitamin B6 metabolism - Staphylococcus lugdunensis N920143
KEGG pathway sln00750
Organism: Staphylococcus lugdunensis N920143 (Prokaryotes > Bacteria > Bacilli > Staphylococcus)
Derived from the reference map by orthology, which does not show that the pathway is active here.
Class: Metabolism > Metabolism of cofactors and vitamins

Reactions:
  D-Ribose 5-phosphate + D-Glyceraldehyde 3-phosphate + L-Glutamine => Pyridoxal phosphate. D-Ribose 5-phosphate + D-Glyceraldehyde 3-phosphate + L-Glutamine <=> Pyridoxal phosphate + L-Glutamate + 3 H2O + Orthophosphate (R10089, EC 4.3.3.6). Catalysed by pyridoxal 5'-phosphate synthase pdxS subunit: SLUG_22880; pyridoxal 5'-phosphate synthase pdxT subunit: SLUG_22870.
  O-Phospho-4-hydroxy-L-threonine => 4-Hydroxy-L-threonine. O-Phospho-4-hydroxy-L-threonine + H2O <=> 4-Hydroxy-L-threonine + Orthophosphate (R05086, EC 4.2.3.1). Catalysed by threonine synthase: thrC (SLUG_15700).
  Pyridoxal => Pyridoxal phosphate. ATP + Pyridoxal <=> ADP + Pyridoxal phosphate (R00174, EC 2.7.1.35). Catalysed by pyridoxine kinase: SLUG_22260.
  Pyridoxine => Pyridoxine phosphate. ATP + Pyridoxine <=> ADP + Pyridoxine phosphate (R01909, EC 2.7.1.35). Catalysed by pyridoxine kinase: SLUG_22260.
  Pyridoxamine => Pyridoxamine phosphate. ATP + Pyridoxamine <=> ADP + Pyridoxamine phosphate (R02493, EC 2.7.1.35). Catalysed by pyridoxine kinase: SLUG_22260.

Modules complete in this genome:
  Pyridoxal phosphate biosynthesis, R5P + glyceraldehyde-3P + glutamine => pyridoxal-P (M00916)
